495.31 (emmamglass/PATHGENN): Lipopolysaccharide biosynthesis
Organism: Neisseria elongata
20 reactions and 23 genes.
The model file names no subsystems; reactions are grouped by the subsystem or pathway that their identifiers have in BiGG, VMH, KEGG or MetaCyc, so a group may be only a fragment of its pathway.
Gene identifiers with a prefix, such as nel:NELON_10725, appear to be sequence matches in KEGG and can belong to other species.

reaction | equation | compartment | EC | gene rule | PMID
2-Dehydro-3-deoxy-D-octonate-8-phosphate | D-Arabinose5-phosphate + H2O + Phosphoenolpyruvate => Phosphate + 3-Deoxy-D-manno-octulosonate8-phosphate | cytosol | 2.5.1.55, 4.1.2.16 | nel:NELON_10725 | -
3-Deoxy-Manno-Octulosonate-8-Phosphatase | 3-Deoxy-D-manno-octulosonate8-phosphate + H2O => KDO + Phosphate | cytosol | 3.1.3.45 | nel:NELON_02035 | -
CTP:3-deoxy-D-manno-octulosonate cytidylyltransferase | CTP + KDO => CMP-KDO + PPi + H+ | cytosol | 2.7.7.38 | nsi:A6J88_07805 or lyj:FKV23_08795 | -
Cmp-3-Deoxy-D-Manno-Oct-2-Ulosonate:(Kdo)-Lipid Iva 3-Deoxy-D-Manno-Oct-2-Ulosonate Transferase | CMP-KDO + KDO-lipid IV(A) <=> kdo2-lipid iva + CMP + H+ | cytosol | 2.4.99.13 | hhl:Halha_2401 or nek:CGZ77_09290 or hor:Hore_18890 | -
LAUROYLACYLTRAN-RXN | kdo2-lipid iva + Dodecanoyl-ACP <=> Lauroyl-KDO2-lipid IV(A) + ACP | cytosol | 2.3.1.-, 2.3.1.241 | nel:NELON_05385 or nel:NELON_00750 | -
Endotoxin Synthesis (myristoyl transferase) | kdo2-lipid a + ACP <=> Lauroyl-KDO2-lipid IV(A) + Myristoyl-ACP | cytosol | 2.3.1.- | btrh:F543_17070 | -
(3R)-3-Hydroxymyristoyl-[Acyl-Carrier Protein]:Udp-3-O-[(3R)-3-Hydroxymyristoyl]-Alpha-D-Glucosamine N-Acetyltransferase | UDP-2,3-bis(3-hydroxytetradecanoyl)glucosamine + ACP <=> UDP-3-O-(beta-hydroxymyristoyl)-D-glucosamine + HMA | cytosol | 2.3.1.191 | nel:NELON_09620 | -
LpxC deacetylase | H2O + UDP-3-O-(beta-hydroxymyristoyl)-N-acetylglucosamine <=> Acetate + UDP-3-O-(beta-hydroxymyristoyl)-D-glucosamine | cytosol | 3.5.1.108 | bhp:BHAMNSH16_10135 or nel:NELON_00890 | -
(R)-3-Hydroxytetradecanoly-[Acyl-Carrier-Protein]:Udp-N-Acetyl-Glucosamine 3-O-(3-Hydroxytetradecanoyl)Transferase | UDP-N-acetylglucosamine + H+ + HMA <=> UDP-3-O-(beta-hydroxymyristoyl)-N-acetylglucosamine + ACP | cytosol | 2.3.1.129 | nel:NELON_09610 | -
Cmp-3-Deoxy-D-Manno-Oct-2-Ulosonate:Lipid Iva 3-Deoxy-D-Manno-Oct-2-Ulosonate Transferase | Lipid IV(A) + CMP-KDO <=> KDO-lipid IV(A) + CMP + H+ | cytosol | 2.4.99.12 | hhl:Halha_2401 or nek:CGZ77_09290 or hor:Hore_18890 | -
D-Glycero-Alpha-D-Manno-Heptose 1,7-Bisphosphate 7-Phosphohydrolase | (5R)-5-[(1R)-1-hydroxy-2-(phosphonatooxy)ethyl]-1-O-phosphonato-alpha-D-lyxopyranose + H2O <=> 1-O-phosphonato-D-glycero-alpha-D-manno-heptopyranose + Phosphate | cytosol | 3.1.3.83 | nel:NELON_02325 | -
sedoheptulose 7-phosphate isomerase | Sedoheptulose7-phosphate <=> D-Glycero-D-manno-heptose7-phosphate | cytosol | 5.3.1.28 | nel:NELON_08630 | -
D-glycero-D-manno-heptose 7-phosphate kinase | D-Glycero-D-manno-heptose7-phosphate + ATP <=> D-Glycero-D-manno-heptose1-7-bisphosphate + ADP + H+ | cytosol | 2.7.1.167 | nek:CGZ77_07780 | -
D-Glycero-Beta-D-Manno-Heptose 1,7-Bisphosphate 7-Phosphohydrolase | H2O + D-Glycero-D-manno-heptose1-7-bisphosphate <=> Phosphate + D-Glycero-D-manno-heptose1-phosphate | cytosol | 3.1.3.82 | nel:NELON_02325 | -
D-glycero-D-manno-hepose 1-phosphate adenyltransferase | D-Glycero-D-manno-heptose1-phosphate + ATP => ADP-D-glycero-D-manno-heptose + PPi | cytosol | 2.7.7.70 | nel:NELON_10900 | -
ADP-D-glycero-D-manno-heptose 6-epimerase | ADP-D-glycero-D-manno-heptose <=> ADP-L-glycero-D-manno-heptose | cytosol | 5.1.3.20 | nel:NELON_08220 | -
D-glycero-alpha-D-manno-heptose 7-phosphate aldose-ketose-isomerase | Sedoheptulose7-phosphate <=> (5R)-5-[(1R)-1-hydroxy-2-(phosphonatooxy)ethyl]-alpha-D-lyxopyranose | cytosol | 5.3.1.28 | nel:NELON_08630 | -
Udp-2,3-Diacylglucosamine Pyrophosphatase | H2O + UDP-2,3-bis(3-hydroxytetradecanoyl)glucosamine => 2 H+ + UMP + Lipid X | cytosol | 3.6.1.54 | nel:NELON_02425 | -
Udp-2,3-Bis(3-Hydroxytetradecanoyl)Glucosamine:2,3-Bis-(3-Hydroxytetradecanoyl)-Alpha-D-Glucosaminyl-1-Phosphate 2,3-Bis(3-Hydroxytetradecanoyl)-Glucosaminyltransferase | Lipid X + UDP-2,3-bis(3-hydroxytetradecanoyl)glucosamine <=> Lipid A disaccharide + UDP | cytosol | 2.4.1.182 | nel:NELON_01565 | -
Lipid-A 4'-Kinase | Lipid A disaccharide + ATP <=> ADP + H+ + Lipid IV(A) | cytosol | 2.7.1.130 | vei:Veis_4893 or nel:NELON_08115 | -

Genes: hhl:Halha_2401, nek:CGZ77_09290, hor:Hore_18890, nel:NELON_02035, nel:NELON_10900, vei:Veis_4893, nel:NELON_08115, nel:NELON_09620, nel:NELON_05385, nel:NELON_00750, nsi:A6J88_07805, lyj:FKV23_08795, nel:NELON_10725, nel:NELON_08220, nel:NELON_01565, nel:NELON_09610, nek:CGZ77_07780, nel:NELON_02325, bhp:BHAMNSH16_10135, nel:NELON_00890, nel:NELON_08630, nel:NELON_02425, btrh:F543_17070